Starch and sucrose metabolism in Gardnerella vaginalis
Subsystem of 2702.338 (emmamglass/bacterialvaginosis_interactions), a genome-scale metabolic model of Gardnerella vaginalis. It holds 10 reactions and 15 genes.
The model file names no subsystems; reactions are grouped by the subsystem or pathway that their identifiers have in BiGG, VMH, KEGG or MetaCyc, so a group may be only a fragment of its pathway.
Gene identifiers with a prefix, such as gwc:GWCH70_0704, appear to be sequence matches in KEGG and can belong to other species.

reaction | equation | compartment | EC | gene rule | PMID
R06088 | H2O + Sucrose ⇌ FRUCTOSE + ALPHA-D-GLUCOSE | cytosol | 3.2.1.20, 3.2.1.26, 3.2.1.48 | gwc:GWCH70_0704 | -
maltose glucohydrolase | Maltose + H2O ⇌ 2 ALPHA-D-GLUCOSE | cytosol | 3.2.1.20 | gwc:GWCH70_0704 | -
Isomaltose 6-alpha-D-glucanohydrolase | Brachiose + H2O ⇌ beta-D-Glucose + ALPHA-D-GLUCOSE | cytosol | 3.2.1.10 | gva:HMPREF0424_1332 | -
Cellobiose Glucohydrolase | CELB + H2O ⇌ 2 beta-D-Glucose | cytosol | 3.2.1.21 | now:GBF35_11770 or noa:BKM31_32915 | -
Hexokinase | ATP + FRUCTOSE ⇌ ADP + H+ + 6-O-phosphonato-beta-D-fructofuranose | cytosol | 2.7.1.1, 2.7.1.4 | gva:HMPREF0424_0462 | -
1,4-alpha-D-Glucan:orthophosphate alpha-D-glucosyltransferase | Glucose-1-phosphate + Amylose ⇌ Starch + Phosphate | cytosol | 2.4.1.1 | gva:HMPREF0424_1298 or gvh:HMPREF9231_0306 or gva:HMPREF0424_1299 or gvg:HMPREF0421_21227 or gva:HMPREF0424_0023 or gva:HMPREF0424_0251 or gva:HMPREF0424_0610 | -
beta-D-Glucose 1-phosphate 1,6-phosphomutase | beta-D-Glucose 1-phosphate ⇌ beta-D-Glucose 6-phosphate | cytosol | 5.4.2.6 | ten:LPB136_00685 or falb:HYN59_11795 | -
D-Glucoside glucohydrolase | D-Glucoside + H2O ⇌ D-Glucose + ROH | cytosol | 3.2.1.21 | now:GBF35_11770 or noa:BKM31_32915 | -
Maltodextrin glucosidase (maltotriose) | Amylotriose + H2O ⇌ D-Glucose + Maltose | cytosol | 2.4.1.8, 3.2.1.20 | - | -
Maltose alpha-D-glucosylmutase | Maltose ⇌ TRHL | cytosol | 5.4.99.16 | gva:HMPREF0424_1294 | -